A KEGG organism pathway
Organism: Erwinia pyrifoliae Ep1/96 (Prokaryotes > Bacteria > Enterobacteria > Erwinia)
Genes are placed on KEGG's reference pathway by orthology. The organism may not use every step.

## Reaction sequence 1
Step 1: 3-Phospho-D-glycerate => 3-Phosphonooxypyruvate. 3-Phospho-D-glycerate + NAD+ <=> 3-Phosphonooxypyruvate + NADH + H+ (R01513, EC 1.1.1.95). Catalysed by D-3-phosphoglycerate dehydrogenase / 2-oxoglutarate reductase: serA (EpC_29500).
Step 2: 3-Phosphonooxypyruvate => O-Phospho-L-serine. O-Phospho-L-serine + 2-Oxoglutarate <=> 3-Phosphonooxypyruvate + L-Glutamate (R04173, EC 2.6.1.52). Catalysed by phosphoserine aminotransferase: serC (EpC_22750).
Step 3: O-Phospho-L-serine => L-Serine. O-Phospho-L-serine + H2O <=> L-Serine + Orthophosphate (R00582, EC 3.1.3.3). Catalysed by phosphoserine phosphatase: serB (EpC_06670).

## Reaction sequence 2 (genes listed for only part of it)
Step 1: Formaldehyde => Glycerone. Reaction R01440. No gene is listed for this step.
Step 2: Glycerone => Glycerone phosphate. Reaction R01011. No gene is listed for this step.
Step 3: Glycerone phosphate <=> D-Fructose 1,6-bisphosphate. D-Fructose 1,6-bisphosphate <=> Glycerone phosphate + D-Glyceraldehyde 3-phosphate (R01068, EC 4.1.2.13). Catalysed by fructose-bisphosphate aldolase, class II: fba (EpC_29650).
Step 4: D-Fructose 1,6-bisphosphate => D-Fructose 6-phosphate. D-Fructose 1,6-bisphosphate + H2O <=> D-Fructose 6-phosphate + Orthophosphate (R00762, EC 3.1.3.11). Catalysed by fructose-1,6-bisphosphatase II: glpX (EpC_01320); fructose-1,6-bisphosphatase I: fbp (EpC_05290).

## Further reactions
* Glycine => L-Serine. 5,10-Methylenetetrahydrofolate + Glycine + H2O <=> Tetrahydrofolate + L-Serine (R00945, EC 2.1.2.1). Catalysed by glycine hydroxymethyltransferase: glyA (EpC_10220).
* 2-Phospho-D-glycerate <=> Phosphoenolpyruvate. 2-Phospho-D-glycerate <=> Phosphoenolpyruvate + H2O (R00658, EC 4.2.1.11). Catalysed by enolase 1/2/3: eno (EpC_28390).
* Phosphoenolpyruvate => Oxaloacetate. Orthophosphate + Oxaloacetate <=> H2O + Phosphoenolpyruvate + CO2 (R00345, EC 4.1.1.31). Catalysed by phosphoenolpyruvate carboxylase: ppc (EpC_01550).
* Oxaloacetate => (S)-Malate. (S)-Malate + NAD+ <=> Oxaloacetate + NADH + H+ (R00342, EC 1.1.1.37). Catalysed by malate dehydrogenase: mdh (EpC_03060).
* Acetate <=> Acetyl phosphate. ATP + Acetate <=> ADP + Acetyl phosphate (R00315, EC 2.7.2.1). Catalysed by acetate kinase: ackA (EpC_12500).
* Acetyl phosphate <=> Acetyl-CoA. Acetyl-CoA + Orthophosphate <=> CoA + Acetyl phosphate (R00230, EC 2.3.1.8). Catalysed by phosphate acetyltransferase: pta (EpC_12490).
* Acetate <=> Acetyl-CoA. ATP + Acetate + CoA <=> AMP + Diphosphate + Acetyl-CoA (R00235, EC 6.2.1.1). Catalysed by acetyl-CoA synthetase: acs (EpC_32730).
* (2R)-3-Sulfolactate => 3-Sulfopyruvate. (2R)-3-Sulfolactate + NAD+ <=> 3-Sulfopyruvate + NADH + H+ (R07136, EC 1.1.1.37). Catalysed by malate dehydrogenase: mdh.
* D-Fructose 6-phosphate => D-Fructose 1,6-bisphosphate. ATP + D-Fructose 6-phosphate <=> ADP + D-Fructose 1,6-bisphosphate (R00756, EC 2.7.1.11). Catalysed by 6-phosphofructokinase 1: pfkA (EpC_01090).
* L-Serine => 5,10-Methylenetetrahydromethanopterin. L-Serine + 5,6,7,8-Tetrahydromethanopterin <=> 5,10-Methylenetetrahydromethanopterin + Glycine + H2O (R09099, EC 2.1.2.1). Catalysed by glycine hydroxymethyltransferase: glyA.
* 2-Phospho-D-glycerate <=> 3-Phospho-D-glycerate (R01518, EC 5.4.2.11). Catalysed by 2,3-bisphosphoglycerate-dependent phosphoglycerate mutase: gpmA (EpC_24170); 2,3-bisphosphoglycerate-dependent phosphoglycerate mutase: gpmB (EpC_06810).
* Pyruvate => Phosphoenolpyruvate. ATP + Pyruvate + H2O <=> AMP + Phosphoenolpyruvate + Orthophosphate (R00199, EC 2.7.9.2). Catalysed by pyruvate, water dikinase: ppsA (EpC_19120).
* S-(Hydroxymethyl)glutathione => S-Formylglutathione. S-(Hydroxymethyl)glutathione + NAD+ <=> S-Formylglutathione + NADH + H+ (R06983, EC 1.1.1.284). Catalysed by S-(hydroxymethyl)glutathione dehydrogenase / alcohol dehydrogenase: adhC (EpC_13460).
* S-Formylglutathione => Formate. S-Formylglutathione + H2O <=> Formate + Glutathione (R00527, EC 3.1.2.12). Catalysed by S-formylglutathione hydrolase: yeiG (EpC_13450).

Name of this pathway: Methane metabolism - Erwinia pyrifoliae Ep1/96
KEGG pathway epy00680
Class: Metabolism > Energy metabolism

Methane is metabolized principally by methanotrophs and methanogens in the global carbon cycle. Methanotrophs consume methane as the only source of carbon, while methanogens produce methane as a metabolic byproduct. Methylotrophs, which are microorganisms that can obtain energy for growth by oxidizing one-carbon compounds, such as methanol and methane, are situated between methanotrophs and methanogens. Methanogens can obtain energy for growth by converting a limited number of substrates to methane under anaerobic conditions. Three types of methanogenic pathways are known: CO2 to methane, methanol to methane, and acetate to methane. Methanogens use 2-mercaptoethanesulfonate (CoM; coenzyme M) as the terminal methyl carrier in methanogenesis and have four enzymes for CoM biosynthesis. Coenzyme B-Coenzyme M heterodisulfide reductase (Hdr), requiring for the final reaction steps of methanogenic pathway, is divided into two types: cytoplasmic HdrABC in most methanogens and membrane-bound HdrED in Methanosarcina species. In methanotrophs and methyltrophs methane is oxidized to form formaldehyde, which is at the diverging point for further oxidation to CO2 for energy source and assimilation for biosynthesis. There are three pathways that convert formaldehyde to C2 or C3 compounds: serine pathway, ribulose monophosphate pathway, and xylulose monophosphate pathway. The first two pathways are found in prokaryotes and the third is found in yeast. As a special case of methylotrophs, various amines can be used as carbon sources in trimethylamine metabolism.

## Modules complete in this genome
* Serine biosynthesis, glycerate-3P => serine (M00020)
